One subsystem of Escherichia_28 (cgj-tang/MAMBO_MCMC_run), a genome-scale metabolic model of an organism or community that the file does not name: 7 reactions and 5 genes.
The model file names no subsystems; reactions are grouped by the subsystem or pathway that their identifiers have in BiGG, VMH, KEGG or MetaCyc, so a group may be only a fragment of its pathway.

1. 5-methyltetrahydrofolate:NADP+ oxidoreductase, EC 1.5.1.20
   NADP + 5-Methyltetrahydrofolate ⇌ NADPH + H+ + 5-10-Methylenetetrahydrofolate  (cytosol_0)
   Genes: kb|g.3201.peg.2343

2. 5-methyltetrahydrofolate:NAD+ oxidoreductase, EC 1.5.1.20
   NAD + 5-Methyltetrahydrofolate ⇌ NADH + H+ + 5-10-Methylenetetrahydrofolate  (cytosol_0)
   Genes: kb|g.3201.peg.2343

3. 5,10-methylenetetrahydrofolate:NADP+ oxidoreductase, EC 1.5.1.5
   NADP + 5-10-Methylenetetrahydrofolate ⇌ NADPH + 5-10-Methenyltetrahydrofolate  (cytosol_0)
   Genes: (kb|g.3201.peg.346) and (kb|g.3201.peg.346)

4. 5,10-Methenyltetrahydrofolate 5-hydrolase(decyclizing), EC 3.5.4.9
   H2O + 5-10-Methenyltetrahydrofolate ⇌ H+ + 10-Formyltetrahydrofolate  (cytosol_0)
   Genes: (kb|g.3201.peg.346) and (kb|g.3201.peg.346)

5. 5-Formyltetrahydrofolate cyclo-ligase (ADP-forming), EC 6.3.3.2
   ATP + 5-Formyltetrahydrofolate → ADP + Phosphate + 5-10-Methenyltetrahydrofolate  (cytosol_0)
   Genes: kb|g.3201.peg.4746

6. 5,6,7,8-Tetrahydrofolate:NADP+ oxidoreductase, EC 1.5.1.3
   NADP + Tetrahydrofolate ⇌ NADPH + H+ + Dihydrofolate  (cytosol_0)
   Genes: (kb|g.3201.peg.43) or (kb|g.3201.peg.4027)

7. Dihydrofolate:NADP+ oxidoreductase, EC 1.5.1.3
   NADP + Dihydrofolate ⇌ NADPH + H+ + Folate  (cytosol_0)
   Genes: (kb|g.3201.peg.43) or (kb|g.3201.peg.4027)

Genes: kb|g.3201.peg.2343, kb|g.3201.peg.346, kb|g.3201.peg.43, kb|g.3201.peg.4027, kb|g.3201.peg.4746

Subsystem: One carbon pool by folate